S37_minglc_871_04-11-2021 (andreas-wagner-uzh/community-assembly-2022): Transport (part 3 of 3)
Organism: an organism or community that the file does not name
775 reactions.
The model file names no subsystems; reactions are grouped by the subsystem or pathway that their identifiers have in BiGG, VMH, KEGG or MetaCyc, so a group may be only a fragment of its pathway.

- H+ [periplasm] + 5dglcn [periplasm] <-> H+ [cytosol] + 5dglcn [cytosol]. ijo1366_T_ECOLI_1445_5DGLCNt2rpp, no gene assigned.
- metsox-R-L [extracellular space] <-> metsox-R-L [periplasm]. ijo1366_T_ECOLI_1952_METSOX2tex, no gene assigned.
- H2O [cytosol] + ATP [cytosol] + metsox-R-L [periplasm] -> ADP [cytosol] + Phosphate [cytosol] + H+ [cytosol] + metsox-R-L [cytosol]. T_ECOLI_1589_METSOX2abcpp, no gene assigned.
- H2O [cytosol] + ATP [cytosol] + metsox-R-L [periplasm] -> ADP [cytosol] + Phosphate [cytosol] + H+ [cytosol] + L-methionine-R-sulfoxide; C15998 [cytosol]. L-methionine R-oxide transport via ABC system (periplasm), no gene assigned.
- udpg [extracellular space] <-> udpg [periplasm]. ijo1366_T_ECOLI_2057_UDPGtex, no gene assigned.
- gthrd [extracellular space] <-> gthrd [periplasm]. ijo1366_T_ECOLI_1832_GTHRDtex, no gene assigned.
- H2O [cytosol] + ATP [cytosol] + gthrd [periplasm] -> ADP [cytosol] + Phosphate [cytosol] + GSH [cytosol] + H+ [cytosol]. ijo1366_T_ECOLI_1571_GTHRDabcpp, no gene assigned.
- H2O [cytosol] + ATP [cytosol] + GSH [cytosol] -> ADP [cytosol] + Phosphate [cytosol] + gthrd [periplasm] + H+ [cytosol]. ijo1366_T_ECOLI_1570_GTHRDabc2pp, no gene assigned.
- malttr [extracellular space] -> malttr [periplasm]. ijo1366_T_ECOLI_1941_MALTTRtexi, no gene assigned.
- H2O [cytosol] + ATP [cytosol] + malttr [periplasm] -> ADP [cytosol] + Phosphate [cytosol] + H+ [cytosol] + malttr [cytosol]. ijo1366_T_ECOLI_1585_MALTTRabcpp, no gene assigned.
- aacald [cytosol] -> aacald [extracellular space]. T_ECOLI_282_DM_AACALD, no gene assigned.
- all-D [extracellular space] <-> all-D [periplasm]. ijo1366_T_ECOLI_1490_ALLtex, no gene assigned.
- H2O [cytosol] + ATP [cytosol] + all-D [periplasm] -> ADP [cytosol] + Phosphate [cytosol] + H+ [cytosol] + all-D [cytosol]. ijo1366_T_ECOLI_1491_ALLabcpp, no gene assigned.
- galctn-L [extracellular space] <-> galctn-L [periplasm]. T_ECOLI_1783_GALCTNLtex, no gene assigned.
- H+ [periplasm] + galctn-L [periplasm] -> H+ [cytosol] + galctn-L [cytosol]. T_ECOLI_1784_GALCTNLt2pp, no gene assigned.
- O-Acetyl-L-serine [cytosol] -> acser [periplasm]. ijo1366_T_ECOLI_1465_ACSERtpp, no gene assigned.
- tre [extracellular space] <-> tre [periplasm]. ijo1366_T_ECOLI_2045_TREtex, no gene assigned.
- Phosphoenolpyruvate [cytosol] + tre [periplasm] -> Pyruvate [cytosol] + tre6p [cytosol]. ijo1366_T_ECOLI_2003_TREptspp, no gene assigned.
- glyb [extracellular space] <-> glyb [periplasm]. ijo1366_T_ECOLI_1816_GLYBtex, no gene assigned.
- H2O [cytosol] + ATP [cytosol] + glyb [periplasm] -> ADP [cytosol] + Phosphate [cytosol] + H+ [cytosol] + glyb [cytosol]. ijo1366_T_ECOLI_1568_GLYBabcpp, no gene assigned.
- H+ [periplasm] + glyb [periplasm] -> H+ [cytosol] + glyb [cytosol]. ijo1366_T_ECOLI_1817_GLYBt2pp, no gene assigned.
- H2O [cytosol] + ATP [cytosol] + Cold adapted KDO(2)-lipid (A) [cytosol] -> ADP [cytosol] + Phosphate [cytosol] + H+ [cytosol] + lipa_cold [periplasm]. ijo1366_ECOLI_1579_LIPACabcpp_nottransport, no gene assigned.
- lipa_cold [periplasm] -> lipa_cold [extracellular space]. ECOLI_1931_CLIPAtex_nottransport, no gene assigned.
- H2O [cytosol] + ATP [cytosol] + lipa_cold [periplasm] -> ADP [cytosol] + Phosphate [cytosol] + H+ [cytosol] + lipa_cold [extracellular space]. Cold lipid A transport via ABC system (periplasm to extracellular), no gene assigned.
- H+ [periplasm] + fe3hox [extracellular space] -> H+ [cytosol] + fe3hox [periplasm]. ijo1366_T_ECOLI_1741_FE3HOXtonex, no gene assigned.
- H2O [cytosol] + ATP [cytosol] + fe3hox [periplasm] -> ADP [cytosol] + Phosphate [cytosol] + H+ [cytosol] + fe3hox [cytosol]. ijo1366_T_ECOLI_1555_FE3HOXabcpp, no gene assigned.
- Phosphate [periplasm] + H+ [periplasm] <-> Phosphate [cytosol] + H+ [cytosol]. ijo1366_T_ECOLI_1869_PIt2rpp, no gene assigned.
- pi [extracellular space] <-> Phosphate [periplasm]. ijo1366_T_ECOLI_2006_PItex, no gene assigned.
- malthx [extracellular space] -> malthx [periplasm]. ijo1366_T_ECOLI_1939_MALTHXtexi, no gene assigned.
- H2O [cytosol] + ATP [cytosol] + malthx [periplasm] -> ADP [cytosol] + Phosphate [cytosol] + H+ [cytosol] + Maltohexaose [cytosol]. ijo1366_T_ECOLI_1583_MALTHXabcpp, no gene assigned.
- cytd [extracellular space] <-> cytd [periplasm]. ijo1366_T_ECOLI_1688_CYTDtex, no gene assigned.
- H+ [periplasm] + cytd [periplasm] <-> H+ [cytosol] + cytd [cytosol]. ijo1366_T_ECOLI_1690_CYTDt2rpp, no gene assigned.
- H+ [periplasm] + cytd [periplasm] -> H+ [cytosol] + cytd [cytosol]. ijo1366_T_ECOLI_1689_CYTDt2pp, no gene assigned.
- anhgm [extracellular space] <-> anhgm [periplasm]. ijo1366_T_ECOLI_1495_ANHGMtex, no gene assigned.
- H+ [periplasm] + anhgm [periplasm] -> H+ [cytosol] + N-Acetyl-D-glucosamine(anhydrous)N-Acetylmuramic acid [cytosol]. ijo1366_ECOLI_1496_AGMt2pp_nottransport, no gene assigned.
- tcynt [extracellular space] <-> tcynt [periplasm]. ijo1366_T_ECOLI_2037_TCYNTtex, no gene assigned.
- tsul [extracellular space] <-> tsul [periplasm]. ijo1366_T_ECOLI_2047_TSULtex, no gene assigned.
- H2O [cytosol] + ATP [cytosol] + tsul [periplasm] -> ADP [cytosol] + Phosphate [cytosol] + H+ [cytosol] + tsul [cytosol]. ijo1366_T_ECOLI_1637_TSULabcpp, no gene assigned.
- glyald [extracellular space] <-> glyald [periplasm]. ijo1366_T_ECOLI_1814_GLYALDtex, no gene assigned.
- glyald [periplasm] <-> glyald [cytosol]. ijo1366_T_ECOLI_1815_GLYALDtpp, no gene assigned.
- tyr-L [extracellular space] <-> tyr-L [periplasm]. ijo1366_T_ECOLI_2052_TYRtex, no gene assigned.
- H+ [periplasm] + tyr-L [periplasm] <-> H+ [cytosol] + L-Tyrosine [cytosol]. ijo1366_T_ECOLI_1886_TYRt2rpp, no gene assigned.
- gua [extracellular space] <-> gua [periplasm]. ijo1366_T_ECOLI_1834_GUAtex, no gene assigned.
- gua [periplasm] <-> gua [cytosol]. ijo1366_T_ECOLI_1836_GUAtpp, no gene assigned.
- H+ [periplasm] + gua [periplasm] -> H+ [cytosol] + gua [cytosol]. ijo1366_T_ECOLI_1835_GUAt2pp, no gene assigned.
- 2agpe120 [periplasm] -> 2-Acyl-sn-glycero-3-phosphoethanolamine (n-C12:0) [cytosol]. ijo1366_T_ECOLI_1404_2AGPE120tipp, no gene assigned.
- ins [extracellular space] <-> ins [periplasm]. ijo1366_T_ECOLI_1919_INStex, no gene assigned.
- H+ [periplasm] + ins [periplasm] <-> H+ [cytosol] + ins [cytosol]. ijo1366_T_ECOLI_1847_INSt2rpp, no gene assigned.
- H+ [periplasm] + ins [periplasm] -> H+ [cytosol] + ins [cytosol]. ijo1366_T_ECOLI_1846_INSt2pp, no gene assigned.
- ala-D [extracellular space] <-> ala-D [periplasm]. ijo1366_T_ECOLI_1482_DALAtex, no gene assigned.
- H+ [periplasm] + ala-D [periplasm] -> H+ [cytosol] + D-Alanine [cytosol]. ijo1366_T_ECOLI_1483_DALAt2pp, no gene assigned.
- H+ [periplasm] + thym [cytosol] -> H+ [cytosol] + thym [periplasm]. ijo1366_T_ECOLI_1882_THYMt3pp, no gene assigned.
- alltn [extracellular space] <-> alltn [periplasm]. ijo1366_T_ECOLI_1492_ALLTNtex, no gene assigned.
- H+ [periplasm] + alltn [periplasm] <-> H+ [cytosol] + alltn [cytosol]. ijo1366_T_ECOLI_1493_ALLTNt2rpp, no gene assigned.
- H2O [cytosol] + ATP [cytosol] + Phosphatidylglycerol (dioctadecanoyl, n-C18:0) [cytosol] -> ADP [cytosol] + Phosphate [cytosol] + H+ [cytosol] + pg180 [periplasm]. ijo1366_T_ECOLI_1616_PG180abcpp, no gene assigned.
- g3pi [extracellular space] <-> g3pi [periplasm]. ijo1366_T_ECOLI_1771_G3PItex, no gene assigned.
- H2O [cytosol] + ATP [cytosol] + g3pi [periplasm] -> ADP [cytosol] + Phosphate [cytosol] + H+ [cytosol] + g3pi [cytosol]. ijo1366_T_ECOLI_1562_G3PIabcpp, no gene assigned.
- thm [extracellular space] <-> thm [periplasm]. ijo1366_T_ECOLI_2038_THMtex, no gene assigned.
- H2O [cytosol] + ATP [cytosol] + thm [periplasm] -> ADP [cytosol] + Phosphate [cytosol] + H+ [cytosol] + thm [cytosol]. ijo1366_T_ECOLI_1635_THMabcpp, no gene assigned.
- acnam [extracellular space] <-> acnam [periplasm]. ijo1366_T_ECOLI_1462_ACNAMtex, no gene assigned.
- H+ [periplasm] + acnam [periplasm] -> H+ [cytosol] + acnam [cytosol]. ijo1366_T_ECOLI_1463_ACNAMt2pp, no gene assigned.
- nmn [extracellular space] <-> nmn [periplasm]. ijo1366_T_ECOLI_1980_NMNtex, no gene assigned.
- H2O [cytosol] + nmn [periplasm] -> H+ [cytosol] + ribose-5-phosphate [cytosol] + Nicotinamide [cytosol]. ijo1366_T_ECOLI_1899_NMNt7pp, no gene assigned.
- nmn [periplasm] -> Nicotinamide ribonucleotide [cytosol]. ijo1366_T_ECOLI_1981_NMNPtpp, no gene assigned.
- H2O [cytosol] + ATP [cytosol] + Phosphatidylglycerol (didodecanoyl, n-C12:0) [cytosol] -> ADP [cytosol] + Phosphate [cytosol] + H+ [cytosol] + pg120 [periplasm]. ijo1366_T_ECOLI_1611_PG120abcpp, no gene assigned.
- udpglcur [extracellular space] <-> udpglcur [periplasm]. ijo1366_T_ECOLI_2059_UDPGLCURtex, no gene assigned.
- 5'-deoxyribose [cytosol] -> 5'-deoxyribose [extracellular space]. T_ECOLI_270_DM_5DRIB, no gene assigned.
- xyl-D [extracellular space] <-> xyl-D [periplasm]. ijo1366_T_ECOLI_2072_XYLtex, no gene assigned.
- H2O [cytosol] + ATP [cytosol] + xyl-D [periplasm] -> ADP [cytosol] + Phosphate [cytosol] + H+ [cytosol] + xyl-D [cytosol]. ijo1366_T_ECOLI_1640_XYLabcpp, no gene assigned.
- H+ [periplasm] + xyl-D [periplasm] -> H+ [cytosol] + xyl-D [cytosol]. ijo1366_T_ECOLI_1894_XYLt2pp, no gene assigned.
- 2agpg120 [periplasm] -> 2-Acyl-sn-glycero-3-phosphoglycerol (n-C12:0) [cytosol]. ijo1366_T_ECOLI_1411_2AGPG120tipp, no gene assigned.
- phe-L [extracellular space] <-> phe-L [periplasm]. ijo1366_T_ECOLI_2004_PHEtex, no gene assigned.
- phe-L [periplasm] + H+ [periplasm] <-> L-Phenylalanine [cytosol] + H+ [cytosol]. ijo1366_T_ECOLI_1868_PHEt2rpp, no gene assigned.
- udcpp [periplasm] -> Undecaprenylphosphate [cytosol]. ijo1366_ECOLI_2055_UDCPPtppi_nottransport, no gene assigned.
- glyclt [extracellular space] <-> glyclt [periplasm]. ijo1366_T_ECOLI_1825_GLYCLTtex, no gene assigned.
- man [extracellular space] <-> man [periplasm]. ijo1366_T_ECOLI_1943_MANtex, no gene assigned.
- Phosphoenolpyruvate [cytosol] + man [periplasm] -> Pyruvate [cytosol] + man6p [cytosol]. ijo1366_T_ECOLI_1944_MANptspp, no gene assigned.
- ddca [extracellular space] -> ddca [periplasm]. ijo1366_T_ECOLI_1698_DDCAtexi, no gene assigned.
- ATP [cytosol] + CoA [cytosol] + H+ [periplasm] + ddca [periplasm] -> PPi [cytosol] + AMP [cytosol] + H+ [cytosol] + ddcacoa [cytosol]. ijo1366_ECOLI_1530_FACOAL120t2pp_nottransport, no gene assigned.
- ade [extracellular space] <-> ade [periplasm]. ijo1366_T_ECOLI_1467_ADEtex, no gene assigned.
- H+ [periplasm] + ade [periplasm] <-> H+ [cytosol] + Adenine [cytosol]. ijo1366_T_ECOLI_1468_ADEt2rpp, no gene assigned.
- fe2 [extracellular space] <-> Fe2+ [periplasm]. ijo1366_T_ECOLI_1733_FE2tex, no gene assigned.
- H2O [cytosol] + ATP [cytosol] + Fe2+ [periplasm] -> ADP [cytosol] + Phosphate [cytosol] + Fe2+ [cytosol] + H+ [cytosol]. ijo1366_T_ECOLI_1551_FE2abcpp, no gene assigned.
- Fe2+ [cytosol] + H+ [periplasm] -> Fe2+ [periplasm] + H+ [cytosol]. ijo1366_T_ECOLI_1732_FE2t3pp, no gene assigned.
- Fe2+ [periplasm] + H+ [periplasm] -> Fe2+ [cytosol] + H+ [cytosol]. ijo1366_T_ECOLI_1735_FE2t2pp, no gene assigned.
- Fe2+ [periplasm] -> Fe2+ [cytosol]. ijo1366_T_ECOLI_1734_FE2tpp, no gene assigned.
- gsn [extracellular space] <-> gsn [periplasm]. ijo1366_T_ECOLI_1829_GSNtex, no gene assigned.
- H+ [periplasm] + gsn [periplasm] -> H+ [cytosol] + gsn [cytosol]. ijo1366_T_ECOLI_1830_GSNt2pp, no gene assigned.
- xan [extracellular space] <-> xan [periplasm]. ijo1366_T_ECOLI_2068_XANtex, no gene assigned.
- H+ [periplasm] + xan [periplasm] -> H+ [cytosol] + xan [cytosol]. ijo1366_T_ECOLI_1892_XANt2pp, no gene assigned.
- xan [periplasm] <-> xan [cytosol]. ijo1366_T_ECOLI_2069_XANtpp, no gene assigned.
- uacgam [extracellular space] <-> uacgam [periplasm]. ijo1366_T_ECOLI_2054_UACGAMtex, no gene assigned.
- dgmp [extracellular space] <-> dGMP [periplasm]. ijo1366_T_ECOLI_1699_DGMPtex, no gene assigned.
- g1p [extracellular space] <-> g1p [periplasm]. ijo1366_T_ECOLI_1767_G1Ptex, no gene assigned.
- H2O [cytosol] + ATP [cytosol] + Phosphatidylglycerophosphate (dioctadecanoyl, n-C18:0) [cytosol] -> ADP [cytosol] + Phosphate [cytosol] + H+ [cytosol] + pgp180 [periplasm]. ijo1366_T_ECOLI_1623_PGP180abcpp, no gene assigned.
- but [extracellular space] <-> but [periplasm]. ijo1366_T_ECOLI_1643_BUTtex, no gene assigned.
- H+ [periplasm] + but [periplasm] <-> H+ [cytosol] + but [cytosol]. ijo1366_T_ECOLI_1644_BUTt2rpp, no gene assigned.
- H2O [cytosol] + ATP [cytosol] + 1,2-dihexadecanoyl-sn-glycerol 3-phosphate [cytosol] -> ADP [cytosol] + Phosphate [cytosol] + H+ [cytosol] + pa160 [periplasm]. ijo1366_T_ECOLI_1600_PA160abcpp, no gene assigned.
- man6p [extracellular space] <-> man6p [periplasm]. ijo1366_T_ECOLI_1945_MAN6Ptex, no gene assigned.
- 2 Phosphate [cytosol] + man6p [periplasm] -> 2 Phosphate [periplasm] + man6p [cytosol]. ijo1366_T_ECOLI_1946_MAN6Pt6_2pp, no gene assigned.
- pro-L [extracellular space] <-> pro-L [periplasm]. ijo1366_T_ECOLI_2013_PROtex, no gene assigned.
- H2O [cytosol] + ATP [cytosol] + pro-L [periplasm] -> ADP [cytosol] + Phosphate [cytosol] + H+ [cytosol] + L-Proline [cytosol]. ijo1366_T_ECOLI_1627_PROabcpp, no gene assigned.
- ppa [extracellular space] <-> ppa [periplasm]. ijo1366_T_ECOLI_2008_PPAtex, no gene assigned.
- taur [extracellular space] <-> taur [periplasm]. ijo1366_T_ECOLI_2036_TAURtex, no gene assigned.
- H2O [cytosol] + ATP [cytosol] + taur [periplasm] -> ADP [cytosol] + Phosphate [cytosol] + H+ [cytosol] + taur [cytosol]. ijo1366_T_ECOLI_1634_TAURabcpp, no gene assigned.
- leu-L [extracellular space] <-> leu-L [periplasm]. ijo1366_T_ECOLI_1930_LEUtex, no gene assigned.
- H2O [cytosol] + ATP [cytosol] + leu-L [periplasm] -> ADP [cytosol] + Phosphate [cytosol] + H+ [cytosol] + L-Leucine [cytosol]. ijo1366_T_ECOLI_1578_LEUabcpp, no gene assigned.
- H+ [periplasm] + leu-L [periplasm] <-> H+ [cytosol] + L-Leucine [cytosol]. ijo1366_T_ECOLI_1854_LEUt2rpp, no gene assigned.
- no [extracellular space] <-> no [periplasm]. ijo1366_T_ECOLI_1982_NOtex, no gene assigned.
- no [periplasm] <-> no [cytosol]. ijo1366_T_ECOLI_1983_NOtpp, no gene assigned.
- 2agpe180 [periplasm] -> 2-Acyl-sn-glycero-3-phosphoethanolamine (n-C18:0) [cytosol]. ijo1366_T_ECOLI_1409_2AGPE180tipp, no gene assigned.
- H+ [periplasm] + cpgn [extracellular space] -> H+ [cytosol] + cpgn [periplasm]. ijo1366_T_ECOLI_1669_CPGNtonex, no gene assigned.
- H2O [cytosol] + ATP [cytosol] + cpgn [periplasm] -> ADP [cytosol] + Phosphate [cytosol] + H+ [cytosol] + cpgn [cytosol]. ijo1366_T_ECOLI_1541_CPGNabcpp, no gene assigned.
- dtmp [extracellular space] <-> dtmp [periplasm]. ijo1366_T_ECOLI_1715_DTMPtex, no gene assigned.
- enlipa [periplasm] -> enlipa [extracellular space]. ECOLI_1720_ENLIPAtex_nottransport, no gene assigned.
- ala-L [extracellular space] <-> L-Alanine [periplasm]. ijo1366_T_ECOLI_1484_ALAtex, no gene assigned.
- L-Alanine [periplasm] + H+ [periplasm] -> L-Alanine [cytosol] + H+ [cytosol]. ijo1366_T_ECOLI_1486_ALAt2pp, no gene assigned.
- H2O [cytosol] + ATP [cytosol] + L-Alanine [periplasm] -> ADP [cytosol] + Phosphate [cytosol] + L-Alanine [cytosol] + H+ [cytosol]. ijo1366_T_ECOLI_1485_ALAabcpp, no gene assigned.
- mn2 [extracellular space] <-> mn2 [periplasm]. ijo1366_T_ECOLI_1958_MNtex, no gene assigned.
- mn2 [periplasm] -> Manganese [cytosol]. ijo1366_T_ECOLI_1959_MN2tpp, no gene assigned.
- Manganese [cytosol] + H+ [periplasm] -> mn2 [periplasm] + H+ [cytosol]. ijo1366_T_ECOLI_1861_MN2t3pp, no gene assigned.
- mn2 [periplasm] + H+ [periplasm] -> Manganese [cytosol] + H+ [cytosol]. ijo1366_T_ECOLI_1862_MNt2pp, no gene assigned.
- H+ [periplasm] + feoxam [extracellular space] -> H+ [cytosol] + feoxam [periplasm]. ijo1366_T_ECOLI_1748_FEOXAMtonex, no gene assigned.
- H2O [cytosol] + ATP [cytosol] + feoxam [periplasm] -> ADP [cytosol] + Phosphate [cytosol] + H+ [cytosol] + Generic ferrioxamine-Fe-III [cytosol]. ijo1366_T_ECOLI_1558_FEOXAMabcpp, no gene assigned.
- glu-L [extracellular space] <-> glu-L [periplasm]. ijo1366_T_ECOLI_1808_GLUtex, no gene assigned.
- H2O [cytosol] + ATP [cytosol] + glu-L [periplasm] -> ADP [cytosol] + Phosphate [cytosol] + L-Glutamate [cytosol] + H+ [cytosol]. ijo1366_T_ECOLI_1567_GLUabcpp, no gene assigned.
- 2agpe161 [periplasm] -> 2-Acyl-sn-glycero-3-phosphoethanolamine (n-C16:1) [cytosol]. ijo1366_T_ECOLI_1408_2AGPE161tipp, no gene assigned.
- H+ [periplasm] + K+ [cytosol] -> H+ [cytosol] + k [periplasm]. ijo1366_T_ECOLI_1848_Kt3pp, no gene assigned.
- H2O [cytosol] + ATP [cytosol] + Phosphatidylglycerol (dihexadecanoyl, n-C16:0) [cytosol] -> ADP [cytosol] + Phosphate [cytosol] + H+ [cytosol] + pg160 [periplasm]. ijo1366_T_ECOLI_1614_PG160abcpp, no gene assigned.
- pacald [extracellular space] <-> pacald [periplasm]. ijo1366_T_ECOLI_1999_PACALDtex, no gene assigned.
- H+ [periplasm] + pacald [periplasm] <-> H+ [cytosol] + pacald [cytosol]. ijo1366_T_ECOLI_1867_PACALDt2rpp, no gene assigned.
- akg [extracellular space] <-> akg [periplasm]. ijo1366_T_ECOLI_1478_AKGtex, no gene assigned.
- akg [periplasm] + H+ [periplasm] <-> 2-Oxoglutarate [cytosol] + H+ [cytosol]. ijo1366_T_ECOLI_1479_AKGt2rpp, no gene assigned.
- H2O [cytosol] + ATP [cytosol] + Phosphatidylethanolamine (ditetradecanoyl, n-C14:0) [cytosol] -> ADP [cytosol] + Phosphate [cytosol] + H+ [cytosol] + pe140 [periplasm]. ijo1366_T_ECOLI_1605_PE140abcpp, no gene assigned.
- ac [extracellular space] <-> ac [periplasm]. ijo1366_T_ECOLI_1446_ACtex, no gene assigned.
- rmn [extracellular space] <-> rmn [periplasm]. ijo1366_T_ECOLI_2021_RMNtex, no gene assigned.
- H+ [periplasm] + rmn [periplasm] -> H+ [cytosol] + rmn [cytosol]. ijo1366_T_ECOLI_1875_RMNtpp, no gene assigned.
- fe3 [extracellular space] <-> fe3 [periplasm]. ijo1366_T_ECOLI_1736_FE3tex, no gene assigned.
- H2O [cytosol] + ATP [cytosol] + fe3 [periplasm] -> ADP [cytosol] + Phosphate [cytosol] + H+ [cytosol] + fe3 [cytosol]. ijo1366_T_ECOLI_1552_FE3abcpp, no gene assigned.
- alaala [extracellular space] <-> alaala [periplasm]. ijo1366_T_ECOLI_1488_ALAALAtex, no gene assigned.
- H2O [cytosol] + ATP [cytosol] + alaala [periplasm] -> ADP [cytosol] + Phosphate [cytosol] + H+ [cytosol] + alaala [cytosol]. ijo1366_T_ECOLI_1489_ALAALAabcpp, no gene assigned.
- mnl [extracellular space] <-> mnl [periplasm]. ijo1366_T_ECOLI_1960_MNLtex, no gene assigned.
- Phosphoenolpyruvate [cytosol] + mnl [periplasm] -> Pyruvate [cytosol] + mnl1p [cytosol]. ijo1366_T_ECOLI_1961_MNLptspp, no gene assigned.
- co2 [extracellular space] <-> co2 [periplasm]. ijo1366_T_ECOLI_1661_CO2tex, no gene assigned.
- 23cump [extracellular space] <-> 23cump [periplasm]. ijo1366_T_ECOLI_1399_23CUMPtex, no gene assigned.
- H+ [periplasm] + anhgm4p [periplasm] -> H+ [cytosol] + anhgm4p [cytosol]. ijo1366_ECOLI_1498_AGM4Pt2pp_nottransport, no gene assigned.
- dca [extracellular space] <-> dca [periplasm]. ijo1366_T_ECOLI_1694_DCAtex, no gene assigned.
- ATP [cytosol] + CoA [cytosol] + H+ [periplasm] + dca [periplasm] -> PPi [cytosol] + AMP [cytosol] + H+ [cytosol] + Decanoyl-CoA [cytosol]. ijo1366_ECOLI_1529_FACOAL100t2pp_nottransport, no gene assigned.
- acgal1p [extracellular space] <-> acgal1p [periplasm]. ijo1366_T_ECOLI_1454_ACGAL1Ptex, no gene assigned.
- g3pc [extracellular space] <-> g3pc [periplasm]. ijo1366_T_ECOLI_1768_G3PCtex, no gene assigned.
- H2O [cytosol] + ATP [cytosol] + g3pc [periplasm] -> ADP [cytosol] + Phosphate [cytosol] + H+ [cytosol] + g3pc [cytosol]. ijo1366_T_ECOLI_1559_G3PCabcpp, no gene assigned.
- arab-L [extracellular space] <-> arab-L [periplasm]. ijo1366_T_ECOLI_1500_ARBtex, no gene assigned.
- H+ [periplasm] + arab-L [periplasm] <-> H+ [cytosol] + arab-L [cytosol]. ijo1366_T_ECOLI_1502_ARBt2rpp, no gene assigned.
- H+ [periplasm] + arab-L [cytosol] -> H+ [cytosol] + arab-L [periplasm]. ijo1366_T_ECOLI_1499_ARBt3ipp, no gene assigned.
- H2O [cytosol] + ATP [cytosol] + arab-L [periplasm] -> ADP [cytosol] + Phosphate [cytosol] + H+ [cytosol] + arab-L [cytosol]. ijo1366_T_ECOLI_1501_ARBabcpp, no gene assigned.
- H+ [periplasm] + arbtn [extracellular space] -> H+ [cytosol] + arbtn [periplasm]. T_ECOLI_1503_ARBTNtonex, no gene assigned.
- H2O [cytosol] + ATP [cytosol] + arbtn [periplasm] -> ADP [cytosol] + Phosphate [cytosol] + H+ [cytosol] + arbtn [cytosol]. T_ECOLI_1504_ARBTNabcpp, no gene assigned.
- acac [extracellular space] <-> acac [periplasm]. ijo1366_T_ECOLI_1449_ACACtex, no gene assigned.
- H+ [periplasm] + acac [periplasm] <-> H+ [cytosol] + acac [cytosol]. ijo1366_T_ECOLI_1450_ACACt2pp, no gene assigned.
- H2O [cytosol] + ATP [cytosol] + 1,2-dihexadec-9-enoyl-sn-glycerol 3-phosphate [cytosol] -> ADP [cytosol] + Phosphate [cytosol] + H+ [cytosol] + pa161 [periplasm]. ijo1366_T_ECOLI_1601_PA161abcpp, no gene assigned.
- asp-L [extracellular space] <-> asp-L [periplasm]. ijo1366_T_ECOLI_1518_ASPtex, no gene assigned.
- asp-L [periplasm] + 3 H+ [periplasm] -> L-Aspartate [cytosol] + 3 H+ [cytosol]. ijo1366_T_ECOLI_1520_ASPt2_3pp, no gene assigned.
- asp-L [periplasm] + H+ [periplasm] <-> L-Aspartate [cytosol] + H+ [cytosol]. ijo1366_ASPt2pp_copy2, no gene assigned.
- asp-L [periplasm] + H+ [periplasm] -> L-Aspartate [cytosol] + H+ [cytosol]. ijo1366_T_ECOLI_1522_ASPt2pp, no gene assigned.
- asp-L [periplasm] + 2 H+ [periplasm] -> L-Aspartate [cytosol] + 2 H+ [cytosol]. ijo1366_T_ECOLI_1519_ASPt2_2pp, no gene assigned.
- H2O [cytosol] + ATP [cytosol] + asp-L [periplasm] -> ADP [cytosol] + Phosphate [cytosol] + L-Aspartate [cytosol] + H+ [cytosol]. ijo1366_T_ECOLI_1521_ASPabcpp, no gene assigned.
- metsox-S-L [extracellular space] <-> metsox-S-L [periplasm]. T_ECOLI_1953_METSOX1tex, no gene assigned.
- H2O [cytosol] + ATP [cytosol] + metsox-S-L [periplasm] -> ADP [cytosol] + Phosphate [cytosol] + H+ [cytosol] + metsox-S-L [cytosol]. T_ECOLI_1590_METSOX1abcpp, no gene assigned.
- H2O [cytosol] + ATP [cytosol] + Phosphatidylglycerophosphate (ditetradec-7-enoyl, n-C14:1) [cytosol] -> ADP [cytosol] + Phosphate [cytosol] + H+ [cytosol] + pgp141 [periplasm]. ijo1366_T_ECOLI_1620_PGP141abcpp, no gene assigned.
- D-Lactate [extracellular space] <-> lac-D [periplasm]. ijo1366_T_ECOLI_1923_D_LACtex, no gene assigned.
- H+ [periplasm] + lac-D [periplasm] <-> H+ [cytosol] + lac-D [cytosol]. ijo1366_T_ECOLI_1850_D_LACt2pp, no gene assigned.
- 34dhpac [extracellular space] <-> 34dhpac [periplasm]. ijo1366_T_ECOLI_1431_34dhpactex, no gene assigned.
- cu [extracellular space] <-> cu [periplasm]. ijo1366_T_ECOLI_1679_CUtex, no gene assigned.
- 12dgr180 [periplasm] -> 1,2-Diacyl-sn-glycerol (dioctadecanoyl, n-C18:0) [cytosol]. ijo1366_T_ECOLI_1386_12DGR180tipp, no gene assigned.
- 2agpe140 [periplasm] -> 2-Acyl-sn-glycero-3-phosphoethanolamine (n-C14:0) [cytosol]. ijo1366_T_ECOLI_1405_2AGPE140tipp, no gene assigned.
- butso3 [extracellular space] <-> butso3 [periplasm]. ijo1366_T_ECOLI_1645_BUTSO3tex, no gene assigned.
- H2O [cytosol] + ATP [cytosol] + butso3 [periplasm] -> ADP [cytosol] + Phosphate [cytosol] + H+ [cytosol] + Butanesulfonate [cytosol]. ijo1366_T_ECOLI_1523_BUTSO3abcpp, no gene assigned.
- dump [extracellular space] <-> dump [periplasm]. ijo1366_T_ECOLI_1716_DUMPtex, no gene assigned.
- ocdca [extracellular space] -> ocdca [periplasm]. ijo1366_T_ECOLI_1993_OCDCAtexi, no gene assigned.
- ATP [cytosol] + CoA [cytosol] + H+ [periplasm] + ocdca [periplasm] -> PPi [cytosol] + AMP [cytosol] + H+ [cytosol] + stcoa [cytosol]. ijo1366_ECOLI_1534_FACOAL180t2pp_nottransport, no gene assigned.
- thymd [extracellular space] <-> thymd [periplasm]. ijo1366_T_ECOLI_2042_THMDtex, no gene assigned.
- H+ [periplasm] + thymd [periplasm] -> H+ [cytosol] + thymd [cytosol]. ijo1366_T_ECOLI_1883_THMDt2pp, no gene assigned.
- H+ [periplasm] + thymd [periplasm] <-> H+ [cytosol] + thymd [cytosol]. ijo1366_T_ECOLI_1884_THMDt2rpp, no gene assigned.
- 3-Hydroxypropanoate; C01013 [extracellular space] <-> 3-Hydroxypropanoate; C01013 [periplasm]. 3-hydroxypropionate transport via diffusion (extracellular to periplasm), no gene assigned.
- H+ [cytosol] + 3hpp [cytosol] -> 3-Hydroxypropanoate; C01013 [periplasm] + H+ [periplasm]. 3-hydroxypropionate transport via proton symport (periplasm), no gene assigned.
- 5-Methylthio-D-ribose; C03089 [extracellular space] <-> 5-Methylthio-D-ribose; C03089 [periplasm]. 5-Methylthio-D-ribose transport via proton diffusion (extracellular to periplasm), no gene assigned.
- H+ [cytosol] + 5mtr [cytosol] -> 5-Methylthio-D-ribose; C03089 [periplasm] + H+ [periplasm]. 5-Methylthio-D-ribose transport via proton symport (periplasm), no gene assigned.
- H2O [cytosol] + ATP [cytosol] + acolipa [periplasm] -> ADP [cytosol] + Phosphate [cytosol] + H+ [cytosol] + acolipa [extracellular space]. Arabinose modified core oligosaccharide lipid A transport via ABC system (periplasm to extracellular), no gene assigned.
- H+ [periplasm] + Aerobactin [extracellular space] -> H+ [cytosol] + Aerobactin [periplasm]. Aerobactin transport via ton system (extracellular), no gene assigned.
- H2O [cytosol] + ATP [cytosol] + Aerobactin [periplasm] -> ADP [cytosol] + Phosphate [cytosol] + H+ [cytosol] + Aerobactin [cytosol]. Aerobactin transport via ABC system (periplasm), no gene assigned.
- Arbutin; C06186 [extracellular space] -> Arbutin; C06186 [periplasm]. Arbutin transport via diffusion (extracellular to periplasm), no gene assigned.
- Phosphoenolpyruvate [cytosol] + Arbutin; C06186 [periplasm] -> Pyruvate [cytosol] + arbt6p [cytosol]. Arbutin transport via PEP:Pyr PTS (periplasm), no gene assigned.
- Biotin; C00120 [extracellular space] <-> Biotin; C00120 [periplasm]. Biotin transport via diffusion (extracellular to periplasm), no gene assigned.
- H+ [periplasm] + Biotin; C00120 [periplasm] -> H+ [cytosol] + btn [cytosol]. Biotin transport via proton symport (periplasm), no gene assigned.
- N,N'-diacetylchitobiose; C01674 [extracellular space] <-> N,N'-diacetylchitobiose; C01674 [periplasm]. Chitobiose transport via diffusion (extracellular to periplasm), no gene assigned.
- Phosphoenolpyruvate [cytosol] + N,N'-diacetylchitobiose; C01674 [periplasm] -> Pyruvate [cytosol] + Diacetylchitobiose-6-phosphate [cytosol]. Chitobiose transport via PEP:Pyr PTS (periplasm), no gene assigned.
- Chloride; C00698 [extracellular space] <-> Chloride; C00698 [periplasm]. Chloride (Cl-1) transport via diffusion (extracellular to periplasm), no gene assigned.
- H+ [cytosol] + 2 Chloride; C00698 [periplasm] -> H+ [periplasm] + 2 cl [cytosol]. Chloride transport out via proton antiport (2:1) (periplasm), no gene assigned.
- H2O [cytosol] + ATP [cytosol] + Core oligosaccharide lipid A diphosphate [periplasm] -> ADP [cytosol] + Phosphate [cytosol] + H+ [cytosol] + Core oligosaccharide lipid A diphosphate [extracellular space]. Core oligosaccharide lipid A diphosphate transport via ABC system (periplasm to extracellular), no gene assigned.
- H2O [cytosol] + ATP [cytosol] + eca4colipa [periplasm] -> ADP [cytosol] + Phosphate [cytosol] + H+ [cytosol] + eca4colipa [extracellular space]. Enterobacterial common antigen (x4) core oligosaccharide lipid A transport via ABC system (periplasm to extracellular), no gene assigned.
- H2O [cytosol] + ATP [cytosol] + enlipa [periplasm] -> ADP [cytosol] + Phosphate [cytosol] + H+ [cytosol] + enlipa [extracellular space]. Phosphoethanolamine lipid A transport via ABC system (periplasm to extracellular), no gene assigned.
- H+ [periplasm] + fe3hox-un [cytosol] -> H+ [cytosol] + fe3hox-un [periplasm]. Fe(III)hydroxamate unloaded secretion, no gene assigned.
- H+ [periplasm] + fecrm-un [cytosol] -> H+ [cytosol] + fecrm-un [periplasm]. Ferrichrome (minus Fe) secretion (to periplasm), no gene assigned.
- H+ [periplasm] + feoxam-un [cytosol] -> H+ [cytosol] + feoxam-un [periplasm]. Ferroxamine (minus Fe3) secretion (to periplasm), no gene assigned.
- L-Galactonate; C15930 [extracellular space] <-> L-Galactonate; C15930 [periplasm]. L-galactonate transport via diffusion (extracellular to periplasm), no gene assigned.
- H+ [periplasm] + L-Galactonate; C15930 [periplasm] -> H+ [cytosol] + galctn-L [cytosol]. L-galactonate transport via proton symport (periplasm), no gene assigned.
- L-alanine-D-glutamate [extracellular space] <-> L-alanine-D-glutamate [periplasm]. L-alanyl-D-glutamate transport via diffusion (extracellular to periplasm), no gene assigned.
- H+ [periplasm] + L-alanine-D-glutamate [periplasm] -> H+ [cytosol] + L-alanine-D-glutamate [cytosol]. L-alanyl-D-glutamate transport in via proton symport (periplasm), no gene assigned.
- L-alanine-L-glutamate [extracellular space] <-> L-alanine-L-glutamate [periplasm]. L-alanyl-L-glutamate transport via diffusion (extracellular to periplasm), no gene assigned.
- H+ [periplasm] + L-alanine-L-glutamate [periplasm] -> H+ [cytosol] + L-alanine-L-glutamate [cytosol]. L-alanyl-L-glutamate transport in via proton symport (periplasm), no gene assigned.
- Lipoate; C00725 [extracellular space] <-> Lipoate; C00725 [periplasm]. Lipoate transport via diffusion (extracellular to periplasm), no gene assigned.
- H+ [periplasm] + Lipoate; C00725 [periplasm] -> H+ [cytosol] + lipoate [cytosol]. Lipoate transport via proton symport (periplasm), no gene assigned.
- Methanol; C00132 [extracellular space] <-> Methanol; C00132 [periplasm]. Methanol transport via diffusion (extracellular to periplasm), no gene assigned.
- Methanol; C00132 [periplasm] <-> meoh [cytosol]. Methanol reversible transport via diffusion (periplasm), no gene assigned.
- metsox_S__L_e; L-Methionine Sulfoxide [extracellular space] <-> metsox_S__L_p; L-Methionine Sulfoxide [periplasm]. L-methionine S-oxide diffusion (extracellular), no gene assigned.
- H2O [cytosol] + ATP [cytosol] + metsox_S__L_p; L-Methionine Sulfoxide [periplasm] -> ADP [cytosol] + Phosphate [cytosol] + H+ [cytosol] + metsox-S-L [cytosol]. L-methionine S-oxide transport via ABC system (periplasm), no gene assigned.
- 2 uaagmda [cytosol] -> 2 H+ [cytosol] + 2 udcpdp [cytosol] + murein5p5p [periplasm]. Murein polymerizing transglycosylase, no gene assigned.
- Pyridoxamine; C00534 [extracellular space] <-> Pyridoxamine; C00534 [periplasm]. Pyridoxamine transport via diffusion (extracellular), no gene assigned.
- Pyridoxamine; C00534 [periplasm] -> pydam [cytosol]. Pyridoxamine import, no gene assigned.
- Pyridoxine; C00314 [extracellular space] <-> Pyridoxine; C00314 [periplasm]. Pyridoxine transport via diffusion (extracellular), no gene assigned.
- Pyridoxine; C00314 [periplasm] -> pydxn [cytosol]. Pyridoxine import, no gene assigned.
- Pyridoxal; C00250 [extracellular space] <-> Pyridoxal; C00250 [periplasm]. Pyridoxal transport via diffusion (extracellular), no gene assigned.
- Pyridoxal; C00250 [periplasm] -> pydx [cytosol]. Pyridoxal import, no gene assigned.
- Quinate; C00296 [extracellular space] <-> Quinate; C00296 [periplasm]. Quinate transport via diffusion (extracellular to periplasm), no gene assigned.
- Quinate; C00296 [periplasm] <-> quin [cytosol]. Quinate transport (periplasm), no gene assigned.
- D-tartrate; C02107 [extracellular space] <-> D-tartrate; C02107 [periplasm]. D-tartrate transport via diffusion (extracellular to periplasm), no gene assigned.
- 3 H+ [periplasm] + D-tartrate; C02107 [periplasm] -> 3 H+ [cytosol] + tartr-D [cytosol]. D-tartrate transport via proton symport (3 H) (periplasm), no gene assigned.
- H2O [cytosol] + ATP [cytosol] + cd2 [cytosol] -> ADP [cytosol] + Phosphate [cytosol] + H+ [cytosol] + cd2 [periplasm]. ijo1366_T_ECOLI_1526_CD2abcpp, no gene assigned.
- cd2 [periplasm] -> cd2 [cytosol]. ijo1366_T_ECOLI_1653_CD2tpp, no gene assigned.
- H+ [periplasm] + cd2 [cytosol] -> H+ [cytosol] + cd2 [periplasm]. ijo1366_T_ECOLI_1651_CD2t3pp, no gene assigned.
- crn [periplasm] + crn-D [cytosol] -> crn [cytosol] + crn-D [periplasm]. ijo1366_T_ECOLI_1672_CRNt8pp, no gene assigned.
- H2O [cytosol] + ATP [cytosol] + crn-D [periplasm] -> ADP [cytosol] + Phosphate [cytosol] + H+ [cytosol] + crn-D [cytosol]. ijo1366_T_ECOLI_1542_CRNDabcpp, no gene assigned.
- H+ [periplasm] + crn-D [periplasm] <-> H+ [cytosol] + crn-D [cytosol]. ijo1366_T_ECOLI_1670_CRNDt2rpp, no gene assigned.
- Chloramphenicol; C00918 [extracellular space] <-> Chloramphenicol; C00918 [periplasm]. Chloramphenicol transport via diffusion (extracellular to periplasm), no gene assigned.
- H+ [periplasm] + Chloramphenicol; C00918 [periplasm] -> H+ [cytosol] + Chloramphenicol; C00918 [extracellular space]. Chloramphenicol transport via TolC system, no gene assigned.
- Doxorubicin; C01661 [extracellular space] <-> Doxorubicin; C01661 [periplasm]. Doxorubicin transport via diffusion (extracellular to periplasm), no gene assigned.
- H+ [periplasm] + Doxorubicin; C01661 [periplasm] -> H+ [cytosol] + Doxorubicin; C01661 [extracellular space]. Doxorubicin transport via TolC system, no gene assigned.
- Fusidic acid; C06694 [extracellular space] <-> Fusidic acid; C06694 [periplasm]. Fusidic acid transport via diffusion (extracellular to periplasm), no gene assigned.
- H+ [periplasm] + Fusidic acid; C06694 [periplasm] -> H+ [cytosol] + Fusidic acid; C06694 [extracellular space]. Fusidic acid transport via TolC system, no gene assigned.
- Minocycline; C07225 [extracellular space] <-> Minocycline; C07225 [periplasm]. Minocycline transport via diffusion (extracellular to periplasm), no gene assigned.
- H+ [periplasm] + Minocycline; C07225 [periplasm] -> H+ [cytosol] + Minocycline; C07225 [extracellular space]. Minocycline transport via TolC system, no gene assigned.
- Novobiocin; C05080 [extracellular space] <-> Novobiocin; C05080 [periplasm]. Novobiocin transport via diffusion (extracellular to periplasm), no gene assigned.
- H+ [periplasm] + Novobiocin; C05080 [periplasm] -> H+ [cytosol] + Novobiocin; C05080 [extracellular space]. Novobiocin transport via TolC system, no gene assigned.
- Rifampin; C06688 [extracellular space] <-> Rifampin; C06688 [periplasm]. Rifampin transport via diffusion (extracellular to periplasm), no gene assigned.
- H+ [periplasm] + Rifampin; C06688 [periplasm] -> H+ [cytosol] + Rifampin; C06688 [extracellular space]. Rifampin transport via TolC system, no gene assigned.
- Tetracycline; C06570 [extracellular space] <-> Tetracycline; C06570 [periplasm]. Tetracycline transport via diffusion (extracellular to periplasm), no gene assigned.
- H+ [periplasm] + Tetracycline; C06570 [periplasm] -> H+ [cytosol] + Tetracycline; C06570 [extracellular space]. Tetracycline transport via TolC system, no gene assigned.